Lactobacillus backii strain L101 (Tjmoutinho/Lactobacillus): Lysine biosynthesis
Organism: Loigolactobacillus backii
8 reactions and 5 genes.
The model file names no subsystems; reactions are grouped by the subsystem or pathway that their identifiers have in BiGG, VMH, KEGG or MetaCyc, so a group may be only a fragment of its pathway.

- 2-Oxoglutarate + N-acetyl-LL-2,6-diaminopimelate <-> L-Glutamate + L-2-Acetamido-6-oxopimelate in the cytosol. Acetyl-L,L-diaminopimelate aminotransferase (EC 2.6.1.-), encoded by 375175__SBML_DOTUSBML_DOT__peg_._403.
- H2O + Acetyl-CoA + tetrahydrodipicolinate <-> CoA + L-2-Acetamido-6-oxopimelate in the cytosol. Acetyl-CoA:L-2,3,4,5-tetrahydrodipicolinate N2-acetyltransferase (EC 2.3.1.89), encoded by 375175__SBML_DOTUSBML_DOT__peg_._754.
- H2O + N-acetyl-LL-2,6-diaminopimelate <-> Acetate + LL-2,6-Diaminopimelate in the cytosol. N6-Acetyl-LL-2,6-diaminoheptanedioate amidohydrolase (EC 3.5.1.47), encoded by 375175__SBML_DOTUSBML_DOT__peg_._753.
- LL-2,6-Diaminopimelate <-> meso-2,6-Diaminopimelate in the cytosol. LL-2,6-Diaminoheptanedioate 2-epimerase (EC 5.1.1.7), encoded by 375175__SBML_DOTUSBML_DOT__peg_._2242.
- H+ + meso-2,6-Diaminopimelate <-> CO2 + L-Lysine in the cytosol. meso-2,6-diaminoheptanedioate carboxy-lyase (L-lysine-forming) (EC 4.1.1.20), encoded by 375175__SBML_DOTUSBML_DOT__peg_._2596.
- ATP + meso-2,6-Diaminopimelate + UDP-N-acetylmuramoyl-L-alanyl-D-glutamate -> ADP + Phosphate + H+ + UDP-N-acetylmuramoyl-L-alanyl-D-gamma-glutamyl-meso-2-6-diaminopimelate in the cytosol. UDP-N-acetylmuramoyl-L-alanyl-D-glutamate:(L)-meso-2,6-diaminoheptanedioate gamma-ligase (ADP-forming) (EC 6.3.2.13), no gene assigned.
- ATP + Ala-Ala + UDP-N-acetylmuramoyl-L-alanyl-D-gamma-glutamyl-meso-2-6-diaminopimelate -> ADP + Phosphate + H+ + UDP-N-acetylmuramoyl-L-alanyl-D-glutamyl-6-carboxy-L-lysyl-D-alanyl- D-alanine in the cytosol. UDP-N-acetylmuramoyl-L-alanyl-D-glutamyl-meso-2,6-diaminoheptanedioate:D-alanyl-D-alanine ligase(ADP-forming) (EC 6.3.2.10, 6.3.2.15), no gene assigned.
- L-2-Amino-6-oxopimelate -> H2O + H+ + tetrahydrodipicolinate in the cytosol. rxn03012 (EC 3.5.99.-), no gene assigned.